AGORA2 Escherichia coli O104 H4 str Ec11 9990: Sulfur metabolism
Organism: Escherichia coli O104 H4 str Ec11 9990
13 reactions and 21 genes.

- S-Alkyl-L-cysteine S-oxide <=> 2-aminoacrylic acid + Alkyl sulfenate in the cytosol. S-Alkyl-L-cysteine S-oxide alkyl-sulfenate-lyase, encoded by AK816_RS11900 or WP_001315867.1.
- Menaquinol 8 + Phosphoadenosine phosphosulfate => 2 H+ + Menaquinone 8 + adenosine 3,5-bismonophosphate(4-) + Sulfite in the cytosol. Adenosine phosphosulfate reductase (Menaquinol) (EC 1.8.4.8), encoded by 1240760.3.1994_12.peg.
- 5 H+ + 3 NADPH + Sulfite => 3 H2O + Hydrogen sulfide + 3 NADP+ in the cytosol. sulfite reductase (NADPH2) (EC 1.8.1.2), encoded by 1240760.3.1995_14.peg or 1240760.3.1996_15.peg.
- 2 Reduced glutathione + thiosulfate(2-) <=> Oxidized glutathione + Hydrogen sulfide + Sulfite in the cytosol. Thiosulfate thiol sulfurtransferase, encoded by WP_000144575.1.
- hydrogen cyanide + thiosulfate(2-) <=> H+ + Sulfite + thiocyanate in the cytosol. Thiosulfate Sulfurtransferase (EC 2.8.1.1), encoded by AK816_RS13940.
- 2 Aryl thiol + Hydroperoxide <=> H2O + alcohol + Oxidized thiol-containing reductant (R-S-S-R) in the cytosol. thiol-containing-reductant:hydroperoxide oxidoreductase, encoded by WP_001068682.1.
- H2O + S-Methyl-3-phospho-1-thio-D-glycerate <=> H+ + S-Methyl-1-thio-D-glycerate + phosphate in the cytosol. S-Methyl-3-phospho-1-thio-D-glycerate phosphohydrolase, encoded by AK816_RS13730 or WP_000032688.1.
- phosphate + Sulfoacetaldehyde => Acetyl phosphate + H+ + Sulfite in the cytosol. Sulfoacetaldehyde acetyltransferase (EC 2.3.3.15), encoded by WP_001285908.1 or AK816_RS21600.
- ATP + GTP + H2O + sulfate => 5-adenylyl sulfate(2-) + GDP + phosphate + Diphosphate in the cytosol. Sulfate adenyltransferase (EC 2.7.7.4), encoded by AK816_RS10005 and (AK816_RS10010 or WP_000372108.1).
- 2-Oxoglutarate + O2 + Taurine => Aminoacetaldehyde + CO2 + H+ + Sulfite + Succinate in the cytosol. Taurine dioxygenase (EC 1.14.11.17), encoded by AK816_RS21760.
- Reduced FMN + O2 + Taurine => Aminoacetaldehyde + FMN + H2O + H+ + Sulfite in the cytosol. FMN-dependent monooxygenase taurine, encoded by AK816_RS24850 or WP_000055996.1.
- H2O + Phosphoadenosine phosphosulfate + Reduced thioredoxin => AMP + 2 H+ + phosphate + Sulfite + Oxidized thioredoxin in the cytosol. AMP,sulfite:thioredoxin-disulfide oxidoreductase(adenosine-5-phosphosulfate-forming) (EC 1.8.4.10), encoded by AK816_RS10070 and unknown gene.
- H+ + NADPH + Oxidized thioredoxin <=> NADP+ + Reduced thioredoxin in the cytosol. Thioredoxin reductase (EC 1.8.1.9), encoded by AK816_RS24605 or WP_000537418.1.

Genes: AK816_RS11900, WP_001315867.1, 1240760.3.1994_12.peg, WP_001068682.1, AK816_RS13730, WP_000032688.1, AK816_RS10070, WP_001285908.1, AK816_RS21600, AK816_RS10005, AK816_RS10010, WP_000372108.1, 1240760.3.1995_14.peg, 1240760.3.1996_15.peg, AK816_RS21760, AK816_RS24850, WP_000055996.1, AK816_RS13940, AK816_RS24605, WP_000537418.1, WP_000144575.1